A KEGG organism pathway
Organism: Piliocolobus tephrosceles (Ugandan red Colobus) (Eukaryotes > Animals > Mammals > Primates) (part 14 of 14)
Derived from the reference map by orthology, which does not show that the pathway is active here.

Further reactions:
  2,3-Epoxymenaquinone <=> Menaquinol. 2,3-Epoxymenaquinone + Gla protein + H2O <=> Menaquinol + Gla protein precursor + CO2 + Oxygen (R09991, EC 4.1.1.90). Catalysed by vitamin K-dependent gamma-carboxylase: GGCX.
  2,3-Epoxymenaquinone <=> Menaquinone. 2,3-Epoxymenaquinone + Dithiothreitol <=> Menaquinone + Oxidized dithiothreitol + H2O (R09992, EC 1.17.4.4). Catalysed by vitamin-K-epoxide reductase (warfarin-sensitive): VKORC1, 111530454, 111535958, 113219667.
  Linamarin <=> Acetone cyanohydrin. Linamarin + H2O <=> Acetone cyanohydrin + beta-D-Glucose (R10040, EC 3.2.1.21). Catalysed by beta-glucosidase: 111549850.
  N-Acetylaspartylglutamylglutamate <=> N-Acetylaspartylglutamate. N-Acetylaspartylglutamylglutamate + H2O <=> N-Acetylaspartylglutamate + L-Glutamate (R10688, EC 3.4.17.21). Catalysed by glutamate carboxypeptidase II (folate hydrolase 1): FOLH1 (111540744).
  N-Acetylaspartylglutamate <=> N-Acetyl-L-aspartate. ATP + N-Acetyl-L-aspartate + L-Glutamate <=> ADP + Orthophosphate + N-Acetylaspartylglutamate (R10678, EC 6.3.2.41, 6.3.2.42). Catalysed by beta-citrylglutamate/N-acetylaspartylglutamate synthase: RIMKLB; N-acetylaspartylglutamate/N-acetylaspartylglutamylglutamate synthase: RIMKLA (111548818).
  N-Acetylaspartylglutamate <=> N-Acetyl-L-aspartate. N-Acetylaspartylglutamate + H2O <=> N-Acetyl-L-aspartate + L-Glutamate (R10687, EC 3.4.17.21). Catalysed by glutamate carboxypeptidase II (folate hydrolase 1): FOLH1.
  N-Acetylaspartylglutamylglutamate <=> N-Acetylaspartylglutamate. ATP + N-Acetylaspartylglutamate + L-Glutamate <=> ADP + Orthophosphate + N-Acetylaspartylglutamylglutamate (R10693, EC 6.3.2.42). Catalysed by N-acetylaspartylglutamate/N-acetylaspartylglutamylglutamate synthase: RIMKLA.
  Very-long-chain (3R)-3-hydroxyacyl-CoA <=> Very-long-chain 3-oxoacyl-CoA. Very-long-chain (3R)-3-hydroxyacyl-CoA + NADP+ <=> Very-long-chain 3-oxoacyl-CoA + NADPH + H+ (R10826, EC 1.1.1.330). Catalysed by 17beta-estradiol 17-dehydrogenase / very-long-chain 3-oxoacyl-CoA reductase: HSD17B12.
  Very-long-chain (3R)-3-hydroxyacyl-CoA <=> Very-long-chain trans-2,3-dehydroacyl-CoA. Very-long-chain (3R)-3-hydroxyacyl-CoA <=> Very-long-chain trans-2,3-dehydroacyl-CoA + H2O (R10827, EC 4.2.1.134). Catalysed by very-long-chain (3R)-3-hydroxyacyl-CoA dehydratase: HACD4 (111526144), HACD2 (111544357), HACD3 (111548364), HACD1 (111550018).
  1-Phosphatidyl-1D-myo-inositol 3,5-bisphosphate <=> 1-Phosphatidyl-1D-myo-inositol 5-phosphate. 1-Phosphatidyl-1D-myo-inositol 3,5-bisphosphate + H2O <=> 1-Phosphatidyl-1D-myo-inositol 5-phosphate + Orthophosphate (R10928, EC 3.1.3.95). Catalysed by myotubularin: MTM1; myotubularin-related protein 1/2: MTMR1 (111535933), MTMR2 (111551603); myotubularin-related protein 3/4: MTMR3 (111525368), MTMR4 (111537636); myotubularin-related protein 6/7/8: MTMR6 (111524995), MTMR8 (111531202), MTMR7 (111545645); myotubularin-related protein 14: MTMR14 (111546956).
  1-Phosphatidyl-1D-myo-inositol 5-phosphate <=> 1-Phosphatidyl-D-myo-inositol 4,5-bisphosphate. ATP + 1-Phosphatidyl-1D-myo-inositol 5-phosphate <=> ADP + 1-Phosphatidyl-D-myo-inositol 4,5-bisphosphate (R05803, EC 2.7.1.149). Catalysed by 1-phosphatidylinositol-5-phosphate 4-kinase: PIP4K2B (111537490), PIP4K2C (111541801), PIP4K2A (111550032).
  (S)-2-Aminobutanoate <=> 2-Oxobutanoate. (S)-2-Aminobutanoate + 2-Oxoglutarate <=> 2-Oxobutanoate + L-Glutamate (R10991, EC 2.6.1.42). Catalysed by branched-chain amino acid aminotransferase: 111537667, BCAT1, 111556090.
  (S)-2-Aminobutanoate <=> 2-Oxobutanoate. L-Alanine + 2-Oxobutanoate <=> Pyruvate + (S)-2-Aminobutanoate (R10992, EC 2.6.1.44). Catalysed by alanine-glyoxylate transaminase / (R)-3-amino-2-methylpropionate-pyruvate transaminase: AGXT2.
  (S)-2-Aminobutanoate <=> gamma-L-Glutamyl-L-2-aminobutyrate. ATP + L-Glutamate + (S)-2-Aminobutanoate <=> ADP + Orthophosphate + gamma-L-Glutamyl-L-2-aminobutyrate (R10993, EC 6.3.2.2). Catalysed by glutamate---cysteine ligase catalytic subunit: GCLC; glutamate---cysteine ligase regulatory subunit: GCLM.
  gamma-L-Glutamyl-L-2-aminobutyrate <=> Ophthalmate. ATP + gamma-L-Glutamyl-L-2-aminobutyrate + Glycine <=> ADP + Orthophosphate + Ophthalmate (R10994, EC 6.3.2.3). Catalysed by glutathione synthase: GSS.
  Isomaltose <=> D-Glucose. Isomaltose + H2O <=> alpha-D-Glucose + D-Glucose (R01718, EC 3.2.1.10). Catalysed by sucrase-isomaltase: SI.
  1-Phosphatidyl-1D-myo-inositol 3,5-bisphosphate <=> 1-Phosphatidyl-1D-myo-inositol 3-phosphate. 1-Phosphatidyl-1D-myo-inositol 3,5-bisphosphate + H2O <=> 1-Phosphatidyl-1D-myo-inositol 3-phosphate + Orthophosphate (R12124, EC 3.1.3.-). Catalysed by phosphatidylinositol 3,5-bisphosphate 5-phosphatase: FIG4 (111538564).
  Polyprenol <=> Dolichol. Dolichol + NADP+ <=> Polyprenol + NADPH + H+ (R12299, EC 1.3.1.94). Catalysed by 3-oxo-5-alpha-steroid 4-dehydrogenase 3 / polyprenol reductase: SRD5A3.
  Dolichol <=> Dolichyl phosphate. CTP + Dolichol <=> CDP + Dolichyl phosphate (R01018, EC 2.7.1.108). Catalysed by dolichol kinase: DOLK (111545863).
  Dolichol <=> Dolichal. Dolichol + NADP+ <=> Dolichal + NADPH + H+ (R13403, EC 1.1.1.441). Catalysed by polyprenol dehydrogenase [NAD(P)H]: DHRSX (111530994).
  Dolichal <=> ditrans,polycis-Polyprenal. Dolichal + NADP+ <=> ditrans,polycis-Polyprenal + NADPH + H+ (R13444, EC 1.3.1.94). Catalysed by 3-oxo-5-alpha-steroid 4-dehydrogenase 3 / polyprenol reductase: SRD5A3.
  C22972 <=> C22966 + Hexadecanoic acid. C22972 + H2O <=> C22966 + Hexadecanoic acid (R12687, EC 3.-.-.-). Catalysed by GPI inositol-deacylase: PGAP1.
  C22966 <=> C22967. C22966 + H2O <=> C22967 + Unsaturated fatty acid (R13395, EC 3.1.1.-). Catalysed by post-GPI attachment to proteins factor 3: PGAP3.
  Daidzin <=> Daidzein. Daidzin + H2O <=> Daidzein + beta-D-Glucose (R13051, EC 3.2.1.21). Catalysed by beta-glucosidase: 111549850.
  Sialyl-3-paragloboside <=> IV4GalNAcb-SPG ganglioside. Sialyl-3-paragloboside + UDP-N-acetyl-D-galactosamine <=> IV4GalNAcb-SPG ganglioside + UDP (R13169, EC 2.4.1.165). Catalysed by beta-1,4-N-acetylgalactosaminyltransferase 2: B4GALNT2 (111537285).
  Globo-H <=> Globo-A. Globo-H + UDP-N-acetyl-D-galactosamine <=> Globo-A + UDP (R13171, EC 2.4.1.40). Catalysed by histo-blood group ABO system transferase: 111523986, 113223108, 116418560.
  Globo-H <=> Globo-B. Globo-H + UDP-D-galactose <=> Globo-B + UDP (R13172, EC 2.4.1.37). Catalysed by histo-blood group ABO system transferase: 111523986, 113223108, 116418560.
  Type II A antigen <=> III3,IV2Fuca,IV3GalNAca-nLc4-Cer. Type II A antigen + GDP-L-fucose <=> III3,IV2Fuca,IV3GalNAca-nLc4-Cer + GDP (R13173, EC 2.4.1.65). Catalysed by galactoside 3(4)-fucosyltransferase 3: 111532485.
  5alpha-Pregnane-3,20-dione <=> 5alpha-Pregnan-17alpha-ol-3,20-dione. 5alpha-Pregnane-3,20-dione + [Reduced NADPH---hemoprotein reductase] + Oxygen <=> 5alpha-Pregnan-17alpha-ol-3,20-dione + [Oxidized NADPH---hemoprotein reductase] + H2O (R13212, EC 1.14.14.19). Catalysed by steroid 17alpha-monooxygenase / 17alpha-hydroxyprogesterone deacetylase: CYP17A1.
  (GlcN)1 (Man)3 (EtN)2 (P)2 (protein)1 (Ino-P)1 <=> (GalNAc)1 (GlcN)1 (Man)3 (EtN)2 (P)2 (protein)1 (Ino-P)1. UDP-N-acetyl-D-galactosamine + G13046 <=> UDP + G13350 (R13390). Catalysed by post-GPI attachment to proteins factor 4: PGAP4 (111536244).
  (GalNAc)1 (GlcN)1 (Man)3 (EtN)2 (P)2 (protein)1 (Ino-P)1 <=> (Gal)1 (GalNAc)1 (GlcN)1 (Man)3 (EtN)2 (P)2 (protein)1 (Ino-P)1. UDP-D-galactose + G13350 <=> UDP + G13351 (R13391, EC 2.4.1.62). Catalysed by ganglioside galactosyltransferase: B3GALT4.
  Polyprenol <=> ditrans,polycis-Polyprenal. Polyprenol + NAD+ <=> ditrans,polycis-Polyprenal + NADH + H+ (R13402, EC 1.1.1.441). Catalysed by polyprenol dehydrogenase [NAD(P)H]: DHRSX.
  21-Deoxycortisol <=> 11beta-Hydroxyandrost-4-ene-3,17-dione. 21-Deoxycortisol + [Reduced NADPH---hemoprotein reductase] + Oxygen <=> 11beta-Hydroxyandrost-4-ene-3,17-dione + Acetate + [Oxidized NADPH---hemoprotein reductase] + H2O (R13460, EC 1.14.14.32). Catalysed by steroid 17alpha-monooxygenase / 17alpha-hydroxyprogesterone deacetylase: CYP17A1.
  Acyl-[acyl-carrier protein] + Malonyl-[acyl-carrier protein] <=> 3-Oxoacyl-[acyl-carrier protein] + CO2 + Acyl-carrier protein (R02768, EC 2.3.1.179). Catalysed by 3-oxoacyl-[acyl-carrier-protein] synthase II: OXSM.

Other genes on the map:
  UQCRFS1 (111553897): cytochrome b-c1 complex subunit Rieske, mitochondrial [K00411; EC 7.1.1.8]
  CYC1 (111523545): cytochrome c1, heme protein, mitochondrial isoform X1 [K00413]
  UQCRC1 (111555381): cytochrome b-c1 complex subunit 1, mitochondrial [K00414]
  UQCRC2 (111551163): cytochrome b-c1 complex subunit 2, mitochondrial [K00415]
  UQCRH (111548783): cytochrome b-c1 complex subunit 6, mitochondrial isoform X1 [K00416]
  UQCRB (111520885): cytochrome b-c1 complex subunit 7 isoform X1 [K00417]
  UQCRQ (111529388): cytochrome b-c1 complex subunit 8 [K00418]
  UQCR10 (111525372): cytochrome b-c1 complex subunit 9 isoform X1 [K00419]
  UQCR11 (111520664): cytochrome b-c1 complex subunit 10 [K00420]
  SCD (111538803): acyl-CoA desaturase isoform X1 [K00507; EC 1.14.19.1]
  SCD5 (111549395): stearoyl-CoA desaturase 5 isoform X1 [K00507; EC 1.14.19.1]
  B3GAT1 (111522093): galactosylgalactosylxylosylprotein 3-beta-glucuronosyltransferase 1 isoform X1 [K00735; EC 2.4.1.135]
  ST6GAL2 (111542246): beta-galactoside alpha-2,6-sialyltransferase 2 [K00779; EC 2.4.3.1]
  ATP4A (111529928): potassium-transporting ATPase alpha chain 1 [K01542; EC 7.2.2.19]
  ATP4B (111546384): potassium-transporting ATPase subunit beta [K01543; EC 7.2.2.19]
  ATP12A (111525000): potassium-transporting ATPase alpha chain 2 isoform X1 [K01544; EC 7.2.2.19]
  GLCE (111548375): D-glucuronyl C5-epimerase isoform X1 [K01793; EC 5.1.3.17]
  ATP5PB (111556045): ATP synthase F(0) complex subunit B1, mitochondrial [K02127]
  111520690: ATP synthase F(0) complex subunit C1, mitochondrial-like [K02128]
  ATP5MC1 (111537284): ATP synthase F(0) complex subunit C1, mitochondrial [K02128]
  ATP5MC2 (111541923): LOW QUALITY PROTEIN: ATP synthase F(0) complex subunit C2, mitochondrial [K02128]
  ATP5MC3 (111542754): ATP synthase F(0) complex subunit C3, mitochondrial [K02128]
  116418593: ATP synthase F(0) complex subunit C1, mitochondrial-like [K02128]
  ATP5ME (111539039): F-type H+-transporting ATPase subunit e [K02129]
  111520940: ATP synthase subunit f, mitochondrial-like isoform X1 [K02130]
  111521638: ATP synthase subunit f, mitochondrial [K02130]
  ATP5PF (111524700): ATP synthase-coupling factor 6, mitochondrial [K02131]
  ATP5F1A (111539691): ATP synthase subunit alpha, mitochondrial [K02132]
  ATP5F1B (111541836): ATP synthase subunit beta, mitochondrial [K02133; EC 7.1.2.2]
  ATP5F1D (111526793): ATP synthase subunit delta, mitochondrial [K02134]
  ATP5F1E (111555678): ATP synthase subunit epsilon, mitochondrial [K02135]
  ATP5F1C (111554848): ATP synthase subunit gamma, mitochondrial [K02136]
  ATP5PO (111525460): ATP synthase subunit O, mitochondrial [K02137]
  ATP5PD (111542440): ATP synthase subunit d, mitochondrial [K02138]
  ATP5MG (111540208): F-type H+-transporting ATPase subunit g [K02140]
  111546088: F-type H+-transporting ATPase subunit g [K02140]
  ATP5MGL (111548926): F-type H+-transporting ATPase subunit g [K02140]
  ATP6V1H (111521061): V-type H+-transporting ATPase subunit H [K02144]
  ATP6V1A (111543504): V-type proton ATPase catalytic subunit A [K02145; EC 7.1.2.2]
  111549197: LOW QUALITY PROTEIN: V-type proton ATPase catalytic subunit A-like [K02145; EC 7.1.2.2]
  ATP6V0D1 (111541349): V-type proton ATPase subunit d 1 [K02146]
  ATP6V0D2 (111549714): V-type proton ATPase subunit d 2 [K02146]
  ATP6V1B2 (111545665): V-type proton ATPase subunit B, brain isoform [K02147]
  ATP6V1B1 (111550590): V-type proton ATPase subunit B, kidney isoform [K02147]
  ATP6V1C2 (111531958): V-type H+-transporting ATPase subunit C [K02148]
  ATP6V1C1 (111551504): V-type H+-transporting ATPase subunit C [K02148]
  ATP6V1D (111519923): V-type H+-transporting ATPase subunit D [K02149]
  ATP6V1E1 (111526403): V-type H+-transporting ATPase subunit E [K02150]
  ATP6V1E2 (111550447): V-type H+-transporting ATPase subunit E [K02150]
  ATP6V1F (111550164): V-type H+-transporting ATPase subunit F [K02151]
  ATP6V1G2 (111523944): V-type H+-transporting ATPase subunit G [K02152]
  ATP6V1G1 (111550332): V-type H+-transporting ATPase subunit G [K02152]
  ATP6V0E1 (111547224): V-type H+-transporting ATPase subunit e [K02153]
  111551480: V-type H+-transporting ATPase subunit e [K02153]
  TCIRG1 (111522440): V-type proton ATPase 116 kDa subunit a [K02154]
  ATP6V0A4 (111524766): V-type proton ATPase 116 kDa subunit a [K02154]
  ATP6V0A1 (111537365): V-type proton ATPase 116 kDa subunit a isoform X1 [K02154]
  ATP6V0A2 (111538596): V-type proton ATPase 116 kDa subunit a [K02154]
  ATP6V0C (111524056): V-type H+-transporting ATPase 16kDa proteolipid subunit [K02155]
  111543158: V-type H+-transporting ATPase 16kDa proteolipid subunit [K02155]
  111555320: V-type H+-transporting ATPase 16kDa proteolipid subunit [K02155]
  COX17 (111543867): cytochrome c oxidase assembly protein subunit 17 [K02260]
  COX4I2 (111548228): cytochrome c oxidase subunit 4 isoform 2, mitochondrial [K02263]
  COX4I1 (111553886): cytochrome c oxidase subunit 4 isoform 1, mitochondrial isoform X1 [K02263]
  COX5A (111529701): cytochrome c oxidase subunit 5A, mitochondrial [K02264]
  111528600: cytochrome c oxidase subunit 5B, mitochondrial [K02265]
  COX5B (111542216): cytochrome c oxidase subunit 5B, mitochondrial [K02265]
  COX6A2 (111525634): cytochrome c oxidase subunit 6A2, mitochondrial isoform X2 [K02266]
  COX6A1 (111537657): cytochrome c oxidase subunit 6A1, mitochondrial [K02266]
  COX6B2 (111521110): cytochrome c oxidase subunit 6B2 isoform X1 [K02267]
  111527024: cytochrome c oxidase subunit 6B1 [K02267]
  COX6B1 (111529926): cytochrome c oxidase subunit 6B1 [K02267]
  111520904: cytochrome c oxidase subunit 6C [K02268]
  111524216: cytochrome c oxidase subunit 6C-like [K02268]
  111525843: cytochrome c oxidase subunit 6C-like [K02268]
  111534970: LOW QUALITY PROTEIN: cytochrome c oxidase subunit 6C-like [K02268]
  111554066: cytochrome c oxidase subunit 6C [K02268]
  111554207: cytochrome c oxidase subunit 6C-like [K02268]
  113219478: cytochrome c oxidase subunit 6C-like [K02268]
  113222372: cytochrome c oxidase subunit 6C-like [K02268]
  COX7A2L (111524186): cytochrome c oxidase subunit 7A-related protein, mitochondrial [K02270]
  COX7A2 (111547456): cytochrome c oxidase subunit 7A2, mitochondrial isoform X1 [K02270]
  116418525: cytochrome c oxidase subunit 7A2, mitochondrial-like [K02270]
  COX7B (111536059): cytochrome c oxidase subunit 7B, mitochondrial [K02271]
  111548777: cytochrome c oxidase subunit 7B, mitochondrial-like [K02271]
  COX7B2 (111550927): cytochrome c oxidase subunit 7B2, mitochondrial [K02271]
  111531689: cytochrome c oxidase subunit 7C, mitochondrial-like [K02272]
  111533949: cytochrome c oxidase subunit 7C, mitochondrial-like [K02272]
  111539600: cytochrome c oxidase subunit 7C, mitochondrial-like [K02272]
  111541635: cytochrome c oxidase subunit 7C, mitochondrial-like [K02272]
  111542387: cytochrome c oxidase subunit 7C, mitochondrial-like [K02272]
  COX7C (111544463): cytochrome c oxidase subunit 7C, mitochondrial [K02272]
  111547726: cytochrome c oxidase subunit 7C, mitochondrial-like [K02272]
  111554227: cytochrome c oxidase subunit 7C, mitochondrial-like [K02272]
  111554579: cytochrome c oxidase subunit 7C, mitochondrial-like [K02272]
  COX8A (111522480): cytochrome c oxidase subunit 8A, mitochondrial [K02273]
  COX8C (111538250): cytochrome c oxidase subunit 8C, mitochondrial [K02273]
  FUOM (111522071): fucose mutarotase [K02431; EC 5.1.3.29]
  GNPDA1 (111523282): glucosamine-6-phosphate isomerase 1 [K02564; EC 3.5.99.6]
  GNPDA2 (111550855): glucosamine-6-phosphate isomerase 2 isoform X1 [K02564; EC 3.5.99.6]
  NDST1 (111552614): bifunctional heparan sulfate N-deacetylase\/N-sulfotransferase 1 isoform X1 [K02576; EC 3.5.1.-, 2.8.2.8]
  NDST2 (111537842): bifunctional heparan sulfate N-deacetylase\/N-sulfotransferase 2 isoform X1 [K02577; EC 3.5.1.-, 2.8.2.8]
  NDST3 (111547911): bifunctional heparan sulfate N-deacetylase\/N-sulfotransferase 3 [K02578; EC 3.5.1.-, 2.8.2.8]
  111547876: bifunctional heparan sulfate N-deacetylase\/N-sulfotransferase 4 [K02579; EC 3.5.1.-, 2.8.2.8]
  SLC33A1 (111550109): MFS transporter, PAT family, solute carrier family 33 (acetyl-CoA transportor), member 1 [K03372; EC 2.3.1.-]
  ATP6V0B (111548737): V-type H+-transporting ATPase 21kDa proteolipid subunit [K03661]
  ATP6AP1 (111533947): V-type H+-transporting ATPase S1 subunit [K03662]
  ST3GAL6 (111542433): type 2 lactosamine alpha-2,3-sialyltransferase isoform X1 [K03792; EC 2.4.3.6]
  NDUFS4 (111541649): NADH dehydrogenase [ubiquinone] iron-sulfur protein 4, mitochondrial isoform X1 [K03937]
  NDUFS5 (111529589): NADH dehydrogenase [ubiquinone] iron-sulfur protein 5 [K03938]
  111533893: NADH dehydrogenase [ubiquinone] iron-sulfur protein 5-like [K03938]
  113219738: NADH dehydrogenase [ubiquinone] iron-sulfur protein 5-like [K03938]
  NDUFS6 (111546746): NADH dehydrogenase [ubiquinone] iron-sulfur protein 6, mitochondrial [K03939]
  NDUFV3 (111527268): NADH dehydrogenase [ubiquinone] flavoprotein 3, mitochondrial [K03944]
  111534400: uncharacterized protein LOC111534400 [K03944]
  111550654: NADH dehydrogenase [ubiquinone] 1 alpha subcomplex subunit 1 [K03945]
  NDUFA1 (113222333): NADH dehydrogenase [ubiquinone] 1 alpha subcomplex subunit 1 [K03945]
  NDUFA2 (111528048): NADH dehydrogenase [ubiquinone] 1 alpha subcomplex subunit 2 [K03946]
  111530496: NADH dehydrogenase [ubiquinone] 1 alpha subcomplex subunit 3 [K03947]
  COXFA4L2 (111541817): NADH dehydrogenase [ubiquinone] 1 alpha subcomplex subunit 4-like 2 [K03948]
  111543027: cytochrome c oxidase subunit NDUFA4 [K03948]
  111549930: cytochrome c oxidase subunit NDUFA4 [K03948]
  COXFA4 (111551073): cytochrome c oxidase subunit NDUFA4 [K03948]
  111543405: NADH dehydrogenase [ubiquinone] 1 alpha subcomplex subunit 5-like [K03949]
  NDUFA5 (111550191): NADH dehydrogenase [ubiquinone] 1 alpha subcomplex subunit 5 [K03949]
  NDUFA6 (111548932): NADH dehydrogenase [ubiquinone] 1 alpha subcomplex subunit 6 [K03950]
  NDUFA7 (111530270): NADH dehydrogenase [ubiquinone] 1 alpha subcomplex subunit 7 [K03951]
  NDUFA8 (111531360): NADH dehydrogenase [ubiquinone] 1 alpha subcomplex subunit 8 [K03952]
  NDUFA9 (111555913): NADH dehydrogenase [ubiquinone] 1 alpha subcomplex subunit 9, mitochondrial [K03953]
  NDUFA10 (111553739): NADH dehydrogenase [ubiquinone] 1 alpha subcomplex subunit 10, mitochondrial isoform X1 [K03954]
  111521032: acyl carrier protein, mitochondrial [K03955]
  NDUFAB1 (111524218): acyl carrier protein, mitochondrial [K03955]
  111528910: acyl carrier protein, mitochondrial-like [K03955]
  111551947: acyl carrier protein, mitochondrial-like [K03955]
  111534727: NADH dehydrogenase [ubiquinone] 1 alpha subcomplex subunit 11-like [K03956]
  111543582: LOW QUALITY PROTEIN: NADH dehydrogenase [ubiquinone] 1 alpha subcomplex subunit 11-like [K03956]
  NDUFB1 (111538232): NADH dehydrogenase [ubiquinone] 1 beta subcomplex subunit 1 [K03957]
  111555537: NADH dehydrogenase [ubiquinone] 1 beta subcomplex subunit 1 [K03957]
  NDUFB2 (111521523): NADH dehydrogenase [ubiquinone] 1 beta subcomplex subunit 2, mitochondrial [K03958]
  NDUFB3 (111547056): NADH dehydrogenase [ubiquinone] 1 beta subcomplex subunit 3 [K03959]
  111554321: NADH dehydrogenase [ubiquinone] 1 beta subcomplex subunit 3-like [K03959]
  111528036: NADH dehydrogenase [ubiquinone] 1 beta subcomplex subunit 4-like [K03960]
  111528601: NADH dehydrogenase [ubiquinone] 1 beta subcomplex subunit 4-like [K03960]
  111536590: NADH dehydrogenase [ubiquinone] 1 beta subcomplex subunit 4 [K03960]
  111536667: NADH dehydrogenase [ubiquinone] 1 beta subcomplex subunit 4-like [K03960]
  111541663: NADH dehydrogenase [ubiquinone] 1 beta subcomplex subunit 4-like [K03960]
  NDUFB4 (111543970): NADH dehydrogenase [ubiquinone] 1 beta subcomplex subunit 4 [K03960]
  NDUFB5 (111521398): NADH dehydrogenase [ubiquinone] 1 beta subcomplex subunit 5, mitochondrial isoform X1 [K03961]
  NDUFB6 (111537237): NADH dehydrogenase [ubiquinone] 1 beta subcomplex subunit 6 isoform X1 [K03962]
  NDUFB7 (111554324): NADH dehydrogenase [ubiquinone] 1 beta subcomplex subunit 7 [K03963]
  NDUFB8 (111538809): NADH dehydrogenase [ubiquinone] 1 beta subcomplex subunit 8, mitochondrial [K03964]
  NDUFB9 (111550747): NADH dehydrogenase [ubiquinone] 1 beta subcomplex subunit 9 [K03965]
  NDUFB10 (111524062): NADH dehydrogenase [ubiquinone] 1 beta subcomplex subunit 10 [K03966]
  113220661: NADH dehydrogenase [ubiquinone] 1 beta subcomplex subunit 10-like [K03966]
  111548191: NADH dehydrogenase [ubiquinone] 1 subunit C1, mitochondrial-like [K03967]
  NDUFC1 (111551949): NADH dehydrogenase [ubiquinone] 1 subunit C1, mitochondrial [K03967]
  111552131: NADH dehydrogenase [ubiquinone] 1 subunit C1, mitochondrial-like [K03967]
  NDUFC2 (111540800): NADH dehydrogenase [ubiquinone] 1 subunit C2 [K03968]
  GPAA1 (111523555): GPI-anchor transamidase subunit GAA1 [K05289]
  PIGK (111540723): GPI-anchor transamidase subunit K [K05290]
  PIGS (111520766): GPI-anchor transamidase subunit S [K05291]
  PIGT (111553310): GPI-anchor transamidase subunit T [K05292]
  PIGU (111548164): GPI-anchor transamidase subunit U [K05293]
  111524229: cytochrome c [K08738]
  111525268: cytochrome c [K08738]
  111526887: cytochrome c [K08738]
  111528103: cytochrome c [K08738]
  111534452: cytochrome c [K08738]
  111539464: cytochrome c [K08738]
  111540111: cytochrome c [K08738]
  111541425: cytochrome c [K08738]
  111543337: cytochrome c [K08738]
  111543628: cytochrome c [K08738]
  111545049: cytochrome c [K08738]
  111551227: cytochrome c [K08738]
  111551298: cytochrome c [K08738]
  111551797: cytochrome c [K08738]
  CYCS (111551867): cytochrome c [K08738]
  111555014: cytochrome c [K08738]
  B4GALNT3 (111520323): beta-1,4-N-acetylgalactosaminyltransferase 3 [K09656; EC 2.4.1.244]
  B4GALNT4 (111520629): N-acetyl-beta-glucosaminyl-glycoprotein 4-beta-N-acetylgalactosaminyltransferase 1 [K09657; EC 2.4.1.244]
  CHST8 (111553932): carbohydrate 4-sulfotransferase 8 [K09672; EC 2.8.2.-]
  CHST9 (111539750): carbohydrate 4-sulfotransferase 9 [K09673; EC 2.8.2.-]
  CHST10 (111542187): carbohydrate 3-sulfotransferase 10 [K09674; EC 2.8.2.-]
  B3GAT2 (111528416): galactosylgalactosylxylosylprotein 3-beta-glucuronosyltransferase 2 [K10157; EC 2.4.1.135]
  FADS1 (111524317): acyl-CoA (8-3)-desaturase isoform X1 [K10224; EC 1.14.19.44]
  NDUFB11 (111536395): NADH dehydrogenase [ubiquinone] 1 beta subcomplex subunit 11, mitochondrial [K11351]
  NDUFA12 (111553196): NADH dehydrogenase [ubiquinone] 1 alpha subcomplex subunit 12 isoform X1 [K11352]
  113225083: NADH dehydrogenase [ubiquinone] 1 alpha subcomplex subunit 12 [K11352]
  NDUFA13 (111554285): NADH dehydrogenase [ubiquinone] 1 alpha subcomplex subunit 13 [K11353]
  PDHX (111521861): dihydrolipoamide dehydrogenase-binding protein of pyruvate dehydrogenase complex [K13997]
  PFKFB1 (111535799): 6-phosphofructo-2-kinase/fructose-2, 6-bisphosphatase 1 [K19028; EC 2.7.1.105, 3.1.3.46]
  PFKFB2 (111522717): 6-phosphofructo-2-kinase/fructose-2, 6-bisphosphatase 2 isoform X1 [K19029; EC 2.7.1.105, 3.1.3.46]
  PFKFB4 (111555555): 6-phosphofructo-2-kinase/fructose-2, 6-bisphosphatase 4 [K19030; EC 2.7.1.105, 3.1.3.46]
  FAHD2A (111529470): fumarylacetoacetate hydrolase domain-containing protein 2A [K29029; EC 5.3.2.2]

The pathway described above: Metabolic pathways - Piliocolobus tephrosceles (Ugandan red Colobus)
KEGG pathway pteh01100

Modules complete in this genome:
  Steroid hormone biosynthesis, cholesterol => pregnenolone => progesterone (M00107)
  C21-Steroid hormone biosynthesis, progesterone => cortisol/cortisone (M00109)
  C19/C18-Steroid hormone biosynthesis, pregnenolone => androstenedione => estrone (M00110)
  Serine biosynthesis, glycerate-3P => serine (M00020)
  GABA (gamma-Aminobutyrate) shunt (M00027)
  Thyroid hormone biosynthesis, tyrosine => triiodothyronine/thyroxine (M00043)
  C10-C20 isoprenoid biosynthesis, non-plant eukaryotes (M00367)
  Urea cycle (M00029)
  Methionine degradation (M00035)
  Ubiquinone biosynthesis, eukaryotes, 4-hydroxybenzoate + polyprenyl-PP => ubiquinone (M00128)
  Pyrimidine degradation, uracil => beta-alanine, thymine => 3-aminoisobutanoate (M00046)
  De novo purine biosynthesis, PRPP + glutamine => IMP (M00048)
  Adenine ribonucleotide biosynthesis, IMP => ADP,ATP (M00049)
  Guanine ribonucleotide biosynthesis, IMP => GDP,GTP (M00050)
  Pyrimidine ribonucleotide biosynthesis, UMP => UDP/UTP,CDP/CTP (M00052)
  Inositol phosphate metabolism, PI=> PIP2 => Ins(1,4,5)P3 => Ins(1,3,4,5)P4 (M00130)
  Inositol phosphate metabolism, Ins(1,3,4,5)P4 => Ins(1,3,4)P3 => myo-inositol (M00131)
  Inositol phosphate metabolism, Ins(1,3,4)P3 => phytate (M00132)
  Polyamine biosynthesis, arginine => ornithine => putrescine (M00134)
  Lysine degradation, lysine => saccharopine => acetoacetyl-CoA (M00032)
  Deoxyribonucleotide biosynthesis, ADP/GDP/CDP/UDP => dATP/dGTP/dCTP/dUTP (M00053)
  Methionine salvage pathway (M00034)
  Leucine degradation, leucine => acetoacetate + acetyl-CoA (M00036)
  beta-Oxidation, acyl-CoA synthesis (M00086)
  GABA biosynthesis, eukaryotes, putrescine => GABA (M00135)
  GPI-anchor biosynthesis, core oligosaccharide (M00065)
  Lactosylceramide biosynthesis (M00066)
  C1-unit interconversion, eukaryotes (M00141)
  N-glycan precursor biosynthesis (M00055)
  O-glycan biosynthesis, mucin type core (M00056)
  Glycosaminoglycan biosynthesis, linkage tetrasaccharide (M00057)
  Glycosaminoglycan biosynthesis, chondroitin sulfate backbone (M00058)
  Glycosaminoglycan biosynthesis, heparan sulfate backbone (M00059)
  Cysteine biosynthesis, homocysteine + serine => cysteine (M00338)
  Tryptophan metabolism, tryptophan => kynurenine => 2-aminomuconate (M00038)
  Catecholamine biosynthesis, tyrosine => dopamine => noradrenaline => adrenaline (M00042)
  Tyrosine degradation, tyrosine => homogentisate (M00044)
  Histidine degradation, histidine => N-formiminoglutamate => glutamate (M00045)
  Creatine pathway (M00047)
  NADH dehydrogenase (ubiquinone) Fe-S protein/flavoprotein complex, mitochondria (M00143)
  NADH dehydrogenase (ubiquinone) 1 alpha subcomplex (M00146)
  NADH dehydrogenase (ubiquinone) 1 beta subcomplex (M00147)
  Succinate dehydrogenase (ubiquinone) (M00148)
  Citrate cycle, first carbon oxidation, oxaloacetate => 2-oxoglutarate (M00010)
  Citrate cycle, second carbon oxidation, 2-oxoglutarate => oxaloacetate (M00011)
  Glycolysis, core module involving three-carbon compounds (M00002)
  Gluconeogenesis, oxaloacetate => fructose-6P (M00003)
  Pentose phosphate pathway (Pentose phosphate cycle) (M00004)
  PRPP biosynthesis, ribose-5P => PRPP (M00005)
  Pentose phosphate pathway, oxidative phase, glucose-6P => ribulose-5P (M00006)
  Glycolysis (Embden-Meyerhof pathway), glucose => pyruvate (M00001)
  Glutathione biosynthesis, glutamate => glutathione (M00118)
  Fatty acid elongation in endoplasmic reticulum (M00415)
  Pentose phosphate pathway, non-oxidative phase, fructose-6P => ribose-5P (M00007)
  Citrate cycle (TCA cycle, Krebs cycle) (M00009)
  Cholecalciferol biosynthesis (M00103)
  Conjugated bile acid biosynthesis, cholate => taurocholate/glycocholate (M00106)
  Glucuronate pathway (uronate pathway) (M00014)
  Proline biosynthesis, glutamate => proline (M00015)
  Coenzyme A biosynthesis, pantothenate => CoA (M00120)
  C5 isoprenoid biosynthesis, mevalonate pathway (M00095)
  Acylglycerol degradation (M00098)
  Sphingosine biosynthesis (M00099)
  Sphingosine degradation (M00100)
  Cholesterol biosynthesis, FPP => cholesterol (M00101)
  UDP-Glc biosynthesis, Glc => UDP-Glc (M00549)
  Betaine biosynthesis, choline => betaine (M00555)
  Glycine cleavage system (M00621)
  Galactose degradation, Leloir pathway, galactose => alpha-D-glucose-1P (M00632)
  UDP-Gal biosynthesis, Gal => UDP-Gal (M00554)
  Sulfoglycolipids biosynthesis, ceramide/1-alkyl-2-acylglycerol => sulfatide/seminolipid (M00067)
  Glycosphingolipid biosynthesis, globo-series, LacCer => Gb4Cer (M00068)
  Glycosphingolipid biosynthesis, ganglio series, LacCer => GT3 (M00069)
  Glycosphingolipid biosynthesis, lacto-series, LacCer => Lc4Cer (M00070)
  Glycosphingolipid biosynthesis, neolacto-series, LacCer => nLc4Cer (M00071)
  N-glycosylation by oligosaccharyltransferase (M00072)
  N-glycan precursor trimming (M00073)
  N-glycan biosynthesis, complex type (M00075)
  Dermatan sulfate degradation (M00076)
  Chondroitin sulfate degradation (M00077)
  V-type ATPase, eukaryotes (M00160)
  Heparan sulfate degradation (M00078)
  Keratan sulfate degradation (M00079)
  Fatty acid biosynthesis, initiation (M00082)
  Fatty acid biosynthesis, elongation (M00083)
  Pyruvate oxidation, pyruvate => acetyl-CoA (M00307)
  Fatty acid elongation in mitochondria (M00085)
  beta-Oxidation (M00087)
  Triacylglycerol biosynthesis (M00089)
  Phosphatidylcholine (PC) biosynthesis, choline => PC (M00090)
  Phosphatidylcholine (PC) biosynthesis, PE => PC (M00091)
  Phosphatidylethanolamine (PE) biosynthesis, ethanolamine => PE (M00092)
  Ceramide biosynthesis (M00094)
  beta-Oxidation, peroxisome, VLCFA (M00861)
  Fatty acid biosynthesis in mitochondria, animals (M00873)
  Heme biosynthesis, animals and fungi, glycine => heme (M00868)
  Tetrahydrobiopterin biosynthesis, GTP => BH4 (M00842)
  Arginine biosynthesis, ornithine => arginine (M00844)
  Glycogen degradation, glycogen => glucose-6P (M00855)
  Glycogen biosynthesis, glucose-1P => glycogen/starch (M00854)
  Lipoic acid biosynthesis, eukaryotes, octanoyl-ACP => dihydrolipoyl-H (M00882)
  Lipoic acid biosynthesis, animals and bacteria, octanoyl-ACP => dihydrolipoyl-H => dihydrolipoyl-E2 (M00883)
  Molybdenum cofactor biosynthesis, GTP => molybdenum cofactor (M00880)
  UDP-GlcNAc biosynthesis, eukaryotes, Fru-6P => UDP-GlcNAc (M00892)
  O-glycan biosynthesis, mannose type (core M3) (M00872)
  beta-Oxidation, peroxisome, tri/dihydroxycholestanoyl-CoA => choloyl/chenodeoxycholoyl-CoA (M00862)
  Pyrimidine deoxyribonucleotide biosynthesis, UDP => dTTP (M00938)
  Guanine ribonucleotide degradation, GMP => Urate (M00959)
  CMP-Neu5Ac/Neu5Gc biosynthesis, animals, UDP-GlcNAc => CMP-Neu5Ac => CMP-Neu5Gc (M00955)
  Betaine metabolism, animals, betaine => glycine (M00974)
  Adenine ribonucleotide degradation, AMP => Urate (M00958)
  NAD biosynthesis, tryptophan => quinolinate => NAD (M00912)
  GDP-L-Fuc biosynthesis, GDP-Man => GDP-L-Fuc (M01016)
  C19-Steroid hormone biosynthesis (androgen backdoor pathway), pregnenolone => androsterone => dihydrotestosterone (M00977)
  GPI-anchor remodeling (M00983)
  UDP-GlcNAc biosynthesis, GlcNAc => UDP-GlcNAc (M01003)
  GDP-Man biosynthesis, Man => GDP-Man (M01015)
  GDP-L-Fuc biosynthesis, L-Fuc => GDP-L-Fuc (M01001)
  GDP-Man biosynthesis, Fru-6P => GDP-Man (M01000)
  C19-Steroid hormone biosynthesis, pregnenolone => testosterone => dihydrotestosterone (M00976)
